Lachnobacterium_bovis_C6A12_[LacbovC6A12_FD]-draft (thh32/MiMiC2): fatty acid alpha-oxidation II
Organism: Lachnobacterium bovis C6A12
33 reactions.

reaction | equation | compartment | EC | gene rule | PMID
Butanoate:CoA ligase (AMP-forming) | ATP + CoA + Butyrate => PPi + H+ + AMP + Butyryl-CoA | cytosol | 6.2.1.3 | - | -
Palmitate:CoA ligase (AMP-forming) | ATP + CoA + Palmitate => PPi + H+ + AMP + Palmitoyl-CoA | cytosol | 6.2.1.3 | - | -
FACOAL140(ISO) | ATP + CoA + fa1 => PPi + AMP + fa1coa | cytosol | 6.2.1.3 | - | -
FACOAL150(anteiso) | ATP + CoA + fa4 => PPi + AMP + fa4coa | cytosol | 6.2.1.3 | - | -
FACOAL150(ISO) | ATP + CoA + fa3 => PPi + AMP + fa3coa | cytosol | 6.2.1.3 | - | -
FACOAL160(ISO) | ATP + CoA + fa6 => PPi + AMP + fa6coa | cytosol | 6.2.1.3 | - | -
FACOAL170(anteiso) | ATP + CoA + fa12 => PPi + AMP + fa12coa | cytosol | 6.2.1.3 | - | -
FACOAL170(ISO) | ATP + CoA + fa11 => PPi + AMP + fa11coa | cytosol | 6.2.1.3 | - | -
acyl-coenzyme A ligase | ATP + CoA + Myristic acid => PPi + H+ + AMP + Myristoyl-CoA | cytosol | 6.2.1.3 | - | -
fatty-acid-CoA ligase (decanoate transport via vectoral Co-A coupling) | ATP [cytosol] + CoA [cytosol] + H+ [extracellular space] + Decanoate [extracellular space] => PPi [cytosol] + 2 H+ [cytosol] + AMP [cytosol] + Decanoyl-CoA [cytosol] | several | 6.2.1.3 | - | -
fatty-acid-CoA ligase (dodecanoate transport via vectoral Co-A coupling) | ATP [cytosol] + CoA [cytosol] + H+ [extracellular space] + ddca [extracellular space] => PPi [cytosol] + 2 H+ [cytosol] + AMP [cytosol] + Lauroyl-CoA [cytosol] | several | 6.2.1.3 | - | -
fatty-acid-CoA ligase (tetradecanoate transport via vectoral Co-A coupling) | ATP [cytosol] + CoA [cytosol] + H+ [extracellular space] + Myristic acid [extracellular space] => PPi [cytosol] + 2 H+ [cytosol] + AMP [cytosol] + Myristoyl-CoA [cytosol] | several | 6.2.1.3 | - | -
fatty-acid-CoA ligase (tetradecenoate transport via vectoral Co-A coupling) | ATP [cytosol] + CoA [cytosol] + H+ [extracellular space] + tetradecenoate [extracellular space] => PPi [cytosol] + H+ [cytosol] + AMP [cytosol] + Tetradecenoyl-CoA [cytosol] | several | 6.2.1.3 | - | -
fatty-acid-CoA ligase (hexadecanoate transport via vectoral Co-A coupling) | ATP [cytosol] + CoA [cytosol] + H+ [extracellular space] + Palmitate [extracellular space] => PPi [cytosol] + 2 H+ [cytosol] + AMP [cytosol] + Palmitoyl-CoA [cytosol] | several | 6.2.1.3 | - | -
fatty-acid-CoA ligase (hexadecenoate transport via vectoral Co-A coupling) | ATP [cytosol] + CoA [cytosol] + H+ [extracellular space] + hexadecenoate [extracellular space] => PPi [cytosol] + H+ [cytosol] + AMP [cytosol] + Hexadecenoyl-CoA [cytosol] | several | 6.2.1.3 | - | -
fatty-acid-CoA ligase (octadecanoate transport via vectoral Co-A coupling) | ATP [cytosol] + CoA [cytosol] + H+ [extracellular space] + ocdca [extracellular space] => PPi [cytosol] + 2 H+ [cytosol] + AMP [cytosol] + strcoa [cytosol] | several | 6.2.1.3 | - | -
fatty-acid-CoA ligase (octadecenoate transport via vectoral Co-A coupling) | ATP [cytosol] + CoA [cytosol] + H+ [extracellular space] + octadecenoate [extracellular space] => PPi [cytosol] + H+ [cytosol] + AMP [cytosol] + Octadecenoyl-CoA [cytosol] | several | 6.2.1.3 | - | -
fatty-acid-CoA ligase (hexanoate transport via vectoral Co-A coupling) | ATP [cytosol] + CoA [cytosol] + H+ [extracellular space] + Hexanoate [extracellular space] => PPi [cytosol] + 2 H+ [cytosol] + AMP [cytosol] + Hexanoyl-CoA [cytosol] | several | 6.2.1.3 | - | -
fatty-acid-CoA ligase (octanoate transport via vectoral Co-A coupling) | ATP [cytosol] + CoA [cytosol] + H+ [extracellular space] + octanoate [extracellular space] => PPi [cytosol] + 2 H+ [cytosol] + AMP [cytosol] + Octanoyl-CoA [cytosol] | several | 6.2.1.3 | - | -
octanoyl-CoA ligase | ATP + CoA + octanoate => PPi + H+ + AMP + Octanoyl-CoA | cytosol | 6.2.1.3 | - | -
fatty-acid--CoA ligase (octadecynoate) | ATP + CoA + octadecynoate => PPi + AMP + Octadecynoyl-CoA | cytosol | 6.2.1.3 | - | -
acyl-coenzyme A ligase | ATP + CoA + ocdca => PPi + H+ + AMP + strcoa | cytosol | 6.2.1.3 | - | -
acyl-coenzyme A ligase | ATP + CoA + ddca => PPi + H+ + AMP + Lauroyl-CoA | cytosol | 6.2.1.3 | - | -
fatty-acid--CoA ligase (decanoate), peroxisomal | ATP + CoA + Decanoate => PPi + H+ + AMP + Decanoyl-CoA | cytosol | 6.2.1.3 | - | -
fatty-acid--CoA ligase (Iso-C16:1) | ATP + CoA + Fatty acid (Iso-C16:1) <=> PPi + H+ + AMP + Iso-C16:1 CoA | cytosol | 6.2.1.3 | - | -
fatty-acid--CoA ligase (anteiso-C17:1) | ATP + CoA + Fatty acid (Anteiso-C17:1) <=> PPi + H+ + AMP + Anteiso-C17:1 CoA | cytosol | 6.2.1.3 | - | -
fatty-acid--CoA ligase (Iso-C17:1) | ATP + CoA + Fatty acid (Iso-C17:1) <=> PPi + H+ + AMP + Iso-C17:1 CoA | cytosol | 6.2.1.3 | - | -
fatty-acid--CoA ligase (Iso-C14:0) | ATP + CoA + fa1 => PPi + AMP + Iso-C14:0 CoA | cytosol | 6.2.1.3 | - | -
fatty-acid--CoA ligase (anteiso-C15:0) | ATP + CoA + fa4 => PPi + AMP + Anteiso-C15:0 CoA | cytosol | 6.2.1.3 | - | -
fatty-acid--CoA ligase (Iso-C15:0) | ATP + CoA + fa3 => PPi + AMP + Iso-C15:0 CoA | cytosol | 6.2.1.3 | - | -
fatty-acid--CoA ligase (Iso-C16:0) | ATP + CoA + fa6 => PPi + AMP + Iso-C16:0 CoA | cytosol | 6.2.1.3 | - | -
fatty-acid--CoA ligase (Iso-C17:0) | ATP + CoA + fa11 => PPi + AMP + Iso-C17:0 CoA | cytosol | 6.2.1.3 | - | -
acyl coa transferase (c18:1(c9)) | ATP + CoA + Oleate => PPi + H+ + AMP + cis-octadec-9-enoyl-coa | cytosol | 6.2.1.3 | - | -